Reactions with no subsystem in Vibrio cholerae O395 (part 2 of 2)
Subsystem of Vibrio cholerae O395 (ModelSEED/ProjectNotebooks), a genome-scale metabolic model of Vibrio cholerae O395. It holds 356 reactions and 211 genes.

- 15-methyl-3-hydroxy-hexa-decanoyl-ACP <-> H2O + 15-methyl-trans-hexa-dec-2-enoyl-ACP in the cytosol. 15-methyl-3-hydroxy-hexa-decanoyl-ACP hydro-lyase (EC 4.2.1.0), encoded by peg_2454.
- H+ + NADPH + 15-methyl-trans-hexa-dec-2-enoyl-ACP -> NADP + 15-methyl-hexa-decanoyl-ACP in the cytosol. 15-methyl-trans-hexa-dec-2-enoyl-ACP:NADP+ oxidoreductase (A-specific) (EC 1.3.1.0), encoded by GAP.
- H+ + 4-methyl-3-oxo-hexanoyl-ACP + NADPH <-> NADP + 4-methyl-3-hydroxy-hexanoyl-ACP in the cytosol. 4-methyl-3-oxo-hexanoyl-ACP:NADP+ oxidoreductase (EC 1.1.1.0), encoded by peg_2256.
- 4-methyl-3-hydroxy-hexanoyl-ACP <-> H2O + 4-methyl-trans-hex-2-enoyl-ACP in the cytosol. 4-methyl-3-hydroxy-hexanoyl-ACP hydro-lyase (EC 4.2.1.0), encoded by peg_2454.
- H+ + NADPH + 4-methyl-trans-hex-2-enoyl-ACP -> 4-methyl-hexanoyl-ACP + NADP in the cytosol. 4-methyl-trans-hex-2-enoyl-ACP:NADP+ oxidoreductase (A-specific) (EC 1.3.1.0), encoded by GAP.
- H+ + 4-methyl-hexanoyl-ACP + Malonyl-acyl-carrierprotein- -> ACP + CO2 + 6-methyl-3-oxo-octanoyl-ACP in the cytosol. 4-methyl-hexanoyl-ACP:malonyl-[acyl-carrier-protein] C-acyltransferase (decarboxylating) (EC 2.3.1.0), encoded by peg_2254 and peg_2258.
- H+ + NADPH + 6-methyl-3-oxo-octanoyl-ACP <-> NADP + 6-methyl-3-hydroxy-octanoyl-ACP in the cytosol. 6-methyl-3-oxo-octanoyl-ACP:NADP+ oxidoreductase (EC 1.1.1.0), encoded by peg_2256.
- 6-methyl-3-hydroxy-octanoyl-ACP <-> H2O + 6-methyl-trans-oct-2-enoyl-ACP in the cytosol. 6-methyl-3-hydroxy-octanoyl-ACP hydro-lyase (EC 4.2.1.0), encoded by peg_2454.
- H+ + NADPH + 6-methyl-trans-oct-2-enoyl-ACP -> NADP + 6-methyl-octanoyl-ACP in the cytosol. 6-methyl-trans-oct-2-enoyl-ACP:NADP+ oxidoreductase (A-specific) (EC 1.3.1.0), encoded by GAP.
- H+ + Malonyl-acyl-carrierprotein- + 6-methyl-octanoyl-ACP -> 8-methyl-3-oxo-decanoyl-ACP + ACP + CO2 in the cytosol. 6-methyl-octanoyl-ACP:malonyl-[acyl-carrier-protein] C-acyltransferase (decarboxylating) (EC 2.3.1.0), encoded by peg_2254 and peg_2258.
- H+ + 8-methyl-3-oxo-decanoyl-ACP + NADPH <-> 8-methyl-3-hydroxy-decanoyl-ACP + NADP in the cytosol. 8-methyl-3-oxo-decanoyl-ACP:NADP+ oxidoreductase (EC 1.1.1.0), encoded by peg_2256.
- 8-methyl-3-hydroxy-decanoyl-ACP <-> 8-methyl-trans-dec-2-enoyl-ACP + H2O in the cytosol. 8-methyl-3-hydroxy-decanoyl-ACP hydro-lyase (EC 4.2.1.0), encoded by peg_2454.
- H+ + 8-methyl-trans-dec-2-enoyl-ACP + NADPH -> 8-methyl-decanoyl-ACP + NADP in the cytosol. 8-methyl-trans-dec-2-enoyl-ACP:NADP+ oxidoreductase (A-specific) (EC 1.3.1.0), encoded by GAP.
- H+ + 8-methyl-decanoyl-ACP + Malonyl-acyl-carrierprotein- -> ACP + CO2 + 10-methyl-3-oxo-dodecanoyl-ACP in the cytosol. 8-methyl-decanoyl-ACP:malonyl-[acyl-carrier-protein] C-acyltransferase (decarboxylating) (EC 2.3.1.0), encoded by peg_2254 and peg_2258.
- H+ + NADPH + 10-methyl-3-oxo-dodecanoyl-ACP <-> 10-methyl-3-hydroxy-dodecanoyl-ACP + NADP in the cytosol. 10-methyl-3-oxo-dodecanoyl-ACP:NADP+ oxidoreductase (EC 1.1.1.0), encoded by peg_2256.
- 10-methyl-3-hydroxy-dodecanoyl-ACP <-> 10-methyl-trans-dodec-2-enoyl-ACP + H2O in the cytosol. 10-methyl-3-hydroxy-dodecanoyl-ACP hydro-lyase (EC 4.2.1.0), encoded by peg_2454.
- NADH + H+ + 10-methyl-trans-dodec-2-enoyl-ACP -> 10-methyl-dodecanoyl-ACP + NAD in the cytosol. 10-methyl-trans-dodec-2-enoyl-ACP:NAD+ oxidoreductase (A-specific) (EC 1.3.1.0), encoded by GAP.
- H+ + Malonyl-acyl-carrierprotein- + 10-methyl-dodecanoyl-ACP -> ACP + 12-methyl-3-oxo-tetra-decanoyl-ACP + CO2 in the cytosol. 10-methyl-dodecanoyl-ACP:malonyl-[acyl-carrier-protein] C-acyltransferase (decarboxylating) (EC 2.3.1.0), encoded by peg_2254 and peg_2258.
- H+ + 12-methyl-3-oxo-tetra-decanoyl-ACP + NADPH <-> 12-methyl-3-hydroxy-tetra-decanoyl-ACP + NADP in the cytosol. 12-methyl-3-oxo-tetra-decanoyl-ACP:NADP+ oxidoreductase (EC 1.1.1.0), encoded by peg_2256.
- 12-methyl-3-hydroxy-tetra-decanoyl-ACP <-> 12-methyl-trans-tetra-dec-2-enoyl-ACP + H2O in the cytosol. 12-methyl-3-hydroxy-tetra-decanoyl-ACP hydro-lyase (EC 4.2.1.0), encoded by peg_2454.
- H+ + 12-methyl-trans-tetra-dec-2-enoyl-ACP + NADPH -> NADP + 12-methyl-tetra-decanoyl-ACP in the cytosol. 12-methyl-trans-tetra-dec-2-enoyl-ACP:NADP+ oxidoreductase (A-specific) (EC 1.3.1.0), encoded by GAP.
- H+ + Malonyl-acyl-carrierprotein- + 12-methyl-tetra-decanoyl-ACP -> ACP + 14-methyl-3-oxo-hexa-decanoyl-ACP + CO2 in the cytosol. 12-methyl-tetra-decanoyl-ACP:malonyl-[acyl-carrier-protein] C-acyltransferase (decarboxylating) (EC 2.3.1.0), encoded by peg_2254 and peg_2258.
- H+ + 14-methyl-3-oxo-hexa-decanoyl-ACP + NADPH <-> NADP + 14-methyl-3-hydroxy-hexa-decanoyl-ACP in the cytosol. 14-methyl-3-oxo-hexa-decanoyl-ACP:NADP+ oxidoreductase (EC 1.1.1.0), encoded by peg_2256.
- 14-methyl-3-hydroxy-hexa-decanoyl-ACP <-> 14-methyl-trans-hexa-dec-2-enoyl-ACP + H2O in the cytosol. 14-methyl-3-hydroxy-hexa-decanoyl-ACP hydro-lyase (EC 4.2.1.0), encoded by peg_2454.
- NADH + H+ + 14-methyl-trans-hexa-dec-2-enoyl-ACP -> 14-methyl-hexa-decanoyl-ACP + NAD in the cytosol. 14-methyl-trans-hexa-dec-2-enoyl-ACP:NAD+ oxidoreductase (A-specific) (EC 1.3.1.0), encoded by GAP.
- 1-octadecanoyl-sn-glycerol 3-phosphate + Octadecanoyl-ACP -> 1,2-dioctadecanoyl-sn-glycerol 3-phosphate + ACP in the cytosol. 1-octadecanoyl-sn-glycerol 3-phosphate O-acyltransferase (n-C18:0) (EC 2.3.1.51), encoded by peg_2682 or peg_2185 or peg_2209.
- 1-octadecanoyl-sn-glycerol 3-phosphate + H2O <-> H+ + ocdca + Glycerol-3-phosphate in the cytosol. Lysophospholipase L1 (2-acylglycerophosphotidate, n-C18:0) (periplasm) (EC 3.1.1.5), encoded by peg_2934.
- Hexadecenoyl-ACP + Glycerol-3-phosphate -> 1-hexadec-9-enoyl-sn-glycerol 3-phosphate + ACP in the cytosol. glycerol-3-phosphate acyltransferase (C16:1) (EC 2.3.1.15), encoded by peg_910 or peg_2964 or peg_2259.
- 1-hexadec-9-enoyl-sn-glycerol 3-phosphate + Hexadecenoyl-ACP -> ACP + 1,2-dihexadec-9-enoyl-sn-glycerol 3-phosphate in the cytosol. 1-hexadec-7-enoyl-sn-glycerol 3-phosphate O-acyltransferase (n-C16:1) (EC 2.3.1.51), encoded by peg_2682 or peg_2185 or peg_2209.
- 1,2-Diacyl-sn-glycerol dihexadec-9-enoyl + ATP <-> 1,2-dihexadec-9-enoyl-sn-glycerol 3-phosphate + ADP in the cytosol. diacylglycerol kinase (n-C16:1) (EC 2.7.1.107), encoded by peg_571.
- CTP + 1,2-dihexadec-9-enoyl-sn-glycerol 3-phosphate <-> CDP-1,2-dihexadec-9-enoylglycerol + PPi in the cytosol. CDP-diacylglycerol synthetase (n-C16:1) (EC 2.7.7.41), encoded by peg_2460 or peg_2184.
- L-Serine + CDP-1,2-dihexadec-9-enoylglycerol -> H+ + phosphatidylserine dihexadec-9-enoyl + CMP in the cytosol. Phosphatidylserine syntase (n-C16:1) (EC 2.7.8.8), encoded by peg_3196.
- 2 H+ + phosphatidylserine dihexadec-9-enoyl <-> phosphatidylethanolamine dihexadec-9enoyl + CO2 in the cytosol. Phosphatidylserine decarboxylase (n-C16:1) (EC 4.1.1.65), encoded by peg_3219.
- 1-hexadec-9-enoyl-sn-glycerol 3-phosphate + H2O <-> H+ + hexadecenoate + Glycerol-3-phosphate in the cytosol. Lysophospholipase L1 (2-acylglycerophosphotidate, n-C16:1) (periplasm) (EC 3.1.1.5), encoded by peg_2934.
- Octadecenoyl-ACP + Glycerol-3-phosphate -> ACP + 1-octadec-11-enoyl-sn-glycerol 3-phosphate in the cytosol. glycerol-3-phosphate acyltransferase (C18:1) (EC 2.3.1.15), encoded by peg_910 or peg_2964 or peg_2259.
- Octadecenoyl-ACP + 1-octadec-11-enoyl-sn-glycerol 3-phosphate -> 1,2-dioctadec-11-enoyl-sn-glycerol 3-phosphate + ACP in the cytosol. 1-octadec-7-enoyl-sn-glycerol 3-phosphate O-acyltransferase (n-C18:1) (EC 2.3.1.51), encoded by peg_2682 or peg_2185 or peg_2209.
- 1,2-dioctadec-11-enoyl-sn-glycerol 3-phosphate + CTP <-> CDP-1,2-dioctadec-11-enoylglycerol + PPi in the cytosol. CDP-diacylglycerol synthetase (n-C18:1) (EC 2.7.7.41), encoded by peg_2460 or peg_2184.
- CDP-1,2-dioctadec-11-enoylglycerol + L-Serine -> H+ + phosphatidylserine dioctadec-11-enoyl + CMP in the cytosol. Phosphatidylserine syntase (n-C18:1) (EC 2.7.8.8), encoded by peg_3196.
- 2 H+ + phosphatidylserine dioctadec-11-enoyl <-> phosphatidylethanolamine dioctadec-11-enoyl + CO2 in the cytosol. Phosphatidylserine decarboxylase (n-C18:1) (EC 4.1.1.65), encoded by peg_3219.
- 1,2-Diacyl-sn-glycerol dioctadec-11-enoyl + ATP <-> 1,2-dioctadec-11-enoyl-sn-glycerol 3-phosphate + ADP in the cytosol. diacylglycerol kinase (n-C18:1) (EC 2.7.1.107), encoded by peg_571.
- 1-octadec-11-enoyl-sn-glycerol 3-phosphate + H2O <-> H+ + octadecenoate + Glycerol-3-phosphate in the cytosol. Lysophospholipase L1 (2-acylglycerophosphotidate, n-C18:1) (periplasm) (EC 3.1.1.5), encoded by peg_2934.
- Dodecanoyl-ACP + Glycerol-3-phosphate -> 1-dodecanoyl-sn-glycerol 3-phosphate + ACP in the cytosol. glycerol-3-phosphate acyltransferase (C12:0) (EC 2.3.1.15), encoded by peg_910 or peg_2964 or peg_2259.
- 1-dodecanoyl-sn-glycerol 3-phosphate + Dodecanoyl-ACP -> 1,2-didodecanoyl-sn-glycerol 3-phosphate + ACP in the cytosol. 1-tetradecanoyl-sn-glycerol 3-phosphate O-acyltransferase (n-C12:0) (EC 2.3.1.51), encoded by peg_2682 or peg_2185 or peg_2209.
- 1,2-Diacyl-sn-glycerol didodecanoyl + ATP <-> 1,2-didodecanoyl-sn-glycerol 3-phosphate + ADP in the cytosol. diacylglycerol kinase (n-C12:0) (EC 2.7.1.107), encoded by peg_571.
- 1,2-didodecanoyl-sn-glycerol 3-phosphate + CTP <-> CDP-1,2-didodecanoylglycerol + PPi in the cytosol. CDP-diacylglycerol synthetase (n-C12:0) (EC 2.7.7.41), encoded by peg_2460 or peg_2184.
- L-Serine + CDP-1,2-didodecanoylglycerol -> H+ + phosphatidylserine didodecanoyl + CMP in the cytosol. Phosphatidylserine syntase (n-C12:0) (EC 2.7.8.8), encoded by peg_3196.
- 2 H+ + phosphatidylserine didodecanoyl <-> phosphatidylethanolamine didodecanoyl + CO2 in the cytosol. Phosphatidylserine decarboxylase (n-C12:0) (EC 4.1.1.65), encoded by peg_3219.
- Tetradecenoyl-ACP + Glycerol-3-phosphate -> ACP + 1-tetradec-7-enoyl-sn-glycerol 3-phosphate in the cytosol. glycerol-3-phosphate acyltransferase (C14:1) (EC 2.3.1.15), encoded by peg_910 or peg_2964 or peg_2259.
- 1-tetradec-7-enoyl-sn-glycerol 3-phosphate + Tetradecenoyl-ACP -> ACP + 1,2-ditetradec-7-enoyl-sn-glycerol 3-phosphate in the cytosol. 1-tetradec-7-enoyl-sn-glycerol 3-phosphate O-acyltransferase (n-C14:1) (EC 2.3.1.51), encoded by peg_2682 or peg_2185 or peg_2209.
- 1,2-Diacyl-sn-glycerol ditetradec-7-enoyl + ATP <-> ADP + 1,2-ditetradec-7-enoyl-sn-glycerol 3-phosphate in the cytosol. diacylglycerol kinase (n-C14:1) (EC 2.7.1.107), encoded by peg_571.
- CTP + 1,2-ditetradec-7-enoyl-sn-glycerol 3-phosphate <-> CDP-1,2-ditetradec-7-enoylglycerol + PPi in the cytosol. CDP-diacylglycerol synthetase (n-C14:1) (EC 2.7.7.41), encoded by peg_2460 or peg_2184.
- CDP-1,2-ditetradec-7-enoylglycerol + L-Serine -> H+ + phosphatidylserine ditetradec-7-enoyl + CMP in the cytosol. Phosphatidylserine syntase (n-C14:1) (EC 2.7.8.8), encoded by peg_3196.
- 2 H+ + phosphatidylserine ditetradec-7-enoyl <-> CO2 + phosphatidylethanolamine ditetradec-7-enoyl in the cytosol. Phosphatidylserine decarboxylase (n-C14:1) (EC 4.1.1.65), encoded by peg_3219.
- Myristoyl-ACP + Glycerol-3-phosphate -> 1-tetradecanoyl-sn-glycerol 3-phosphate + ACP in the cytosol. glycerol-3-phosphate acyltransferase (C14:0) (EC 2.3.1.15), encoded by peg_910 or peg_2964 or peg_2259.
- Palmitoyl-ACP + Glycerol-3-phosphate -> ACP + 1-hexadecanoyl-sn-glycerol 3-phosphate in the cytosol. glycerol-3-phosphate acyltransferase (C16:0) (EC 2.3.1.15), encoded by peg_910 or peg_2964 or peg_2259.
- Palmitoyl-ACP + 1-hexadecanoyl-sn-glycerol 3-phosphate -> 1,2-dihexadecanoyl-sn-glycerol 3-phosphate + ACP in the cytosol. 1-hexadecanoyl-sn-glycerol 3-phosphate O-acyltransferase (n-C16:0) (EC 2.3.1.51), encoded by peg_2682 or peg_2185 or peg_2209.
- 1,2-Diacyl-sn-glycerol dihexadecanoyl + ATP <-> 1,2-dihexadecanoyl-sn-glycerol 3-phosphate + ADP in the cytosol. diacylglycerol kinase (n-C16:0) (EC 2.7.1.107), encoded by peg_571.
- 1,2-dihexadecanoyl-sn-glycerol 3-phosphate + CTP <-> PPi + CDP-1,2-dihexadecanoylglycerol in the cytosol. CDP-diacylglycerol synthetase (n-C16:0) (EC 2.7.7.41), encoded by peg_2460 or peg_2184.
- L-Serine + CDP-1,2-dihexadecanoylglycerol -> H+ + phosphatidylserine dihexadecanoyl + CMP in the cytosol. Phosphatidylserine syntase (n-C16:0) (EC 2.7.8.8), encoded by peg_3196.
- 2 H+ + phosphatidylserine dihexadecanoyl <-> phosphatidylethanolamine dihexadecanoyl + CO2 in the cytosol. Phosphatidylserine decarboxylase (n-C16:0) (EC 4.1.1.65), encoded by peg_3219.
- 1-hexadecanoyl-sn-glycerol 3-phosphate + Palmitoyl-CoA -> 1,2-dihexadecanoyl-sn-glycerol 3-phosphate + CoA in the cytosol. palmitoyl-1-acylglycerol-3-phosphate O-acyltransferase (EC 2.3.1.51), encoded by peg_2682 or peg_2185 or peg_2209.
- Palmitoyl-CoA + Glycerol-3-phosphate -> 1-hexadecanoyl-sn-glycerol 3-phosphate + CoA in the cytosol. palmitoyl-glycerol-3-phosphate O-acyltransferase (EC 2.3.1.15), encoded by peg_910 or peg_2964 or peg_2259.
- H2O + 2-hexadec-9-enoyl-sn-glycerol 3-phosphate <-> H+ + hexadecenoate + Glycerol-3-phosphate in the cytosol. Lysophospholipase L2 (2-acylglycerophosphotidate, n-C16:1) (EC 3.1.1.5), encoded by peg_2934.
- 2-hexadecanoyl-sn-glycerol 3-phosphate + H2O <-> H+ + Glycerol-3-phosphate + Palmitate in the cytosol. Lysophospholipase L2 (2-acylglycerophosphotidate, n-C16:0) (EC 3.1.1.5), encoded by peg_2934.
- H2O + 2-octadec-11-enoyl-sn-glycerol 3-phosphate <-> H+ + octadecenoate + Glycerol-3-phosphate in the cytosol. Lysophospholipase L2 (2-acylglycerophosphotidate, n-C18:1) (EC 3.1.1.5), encoded by peg_2934.
- H2O + 2-octadecanoyl-sn-glycerol 3-phosphate <-> H+ + ocdca + Glycerol-3-phosphate in the cytosol. Lysophospholipase L2 (2-acylglycerophosphotidate, n-C18:0) (EC 3.1.1.5), encoded by peg_2934.
- 2-tetradecanoyl-sn-glycerol 3-phosphate + H2O <-> Myristic acid + H+ + Glycerol-3-phosphate in the cytosol. Lysophospholipase L2 (2-acylglycerophosphotidate, n-C14:0) (EC 3.1.1.5), encoded by peg_2934.
- H2O + 2-dodecanoyl-sn-glycerol 3-phosphate <-> H+ + ddca + Glycerol-3-phosphate in the cytosol. Lysophospholipase L2 (2-acylglycerophosphotidate, n-C12:0) (EC 3.1.1.5), encoded by peg_2934.
- 2-tetradec-7-enoyl-sn-glycerol 3-phosphate + H2O <-> tetradecenoate + H+ + Glycerol-3-phosphate in the cytosol. Lysophospholipase L2 (2-acylglycerophosphotidate, n-C14:1) (EC 3.1.1.5), encoded by peg_2934.
- 2-Acyl-sn-glycero-3-phosphoethanolamine tetradec-7-enoyl + H2O <-> tetradecenoate + H+ + Glycerophosphoethanolamine in the cytosol. Lysophospholipase L2 (2-acylglycerophosphoethanolamine, n-C14:1) (EC 3.1.1.5), encoded by peg_2934.
- H2O + 2-Acyl-sn-glycero-3-phosphoethanolamine (n-C18:0) <-> H+ + ocdca_C18H35O2 + Glycerophosphoethanolamine in the cytosol. Lysophospholipase L2 (2-acylglycerophosphoethanolamine, n-C18:0), encoded by peg_2934.
- 2-Acyl-sn-glycero-3-phosphoethanolamine dodecanoyl + H2O <-> H+ + ddca + Glycerophosphoethanolamine in the cytosol. Lysophospholipase L2 (2-acylglycerophosphoethanolamine, n-C12:0) (EC 3.1.1.5), encoded by peg_2934.
- H2O + 2-Acyl-sn-glycero-3-phosphoethanolamine tetradecanoyl <-> Myristic acid + H+ + Glycerophosphoethanolamine in the cytosol. Lysophospholipase L2 (2-acylglycerophosphoethanolamine, n-C14:0) (EC 3.1.1.5), encoded by peg_2934.
- 2-Acyl-sn-glycero-3-phosphoethanolamine (n-C16:0) + H2O <-> H+ + Palmitate + Glycerophosphoethanolamine in the cytosol. Lysophospholipase L2 (2-acylglycerophosphoethanolamine, n-C16:0) (EC 3.1.1.5), encoded by peg_2934.
- 2-Acyl-sn-glycero-3-phosphoglycerol hexadecanoyl + H2O <-> Glycerophosphoglycerol + H+ + Palmitate in the cytosol. Lysophospholipase L2 (2-acylglycerophosphoglycerol, n-C16:0) (EC 3.1.1.5), encoded by peg_2934.
- 1-Acyl-sn-glycero-3-phosphoglycerol hexadecanoyl + H2O <-> Glycerophosphoglycerol + H+ + Palmitate in the cytosol. Lysophospholipase L1 (2-acylglycerophosphoglycerol, n-C16:0) (periplasm) (EC 3.1.1.5), encoded by peg_2934.
- H2O + 1-Acyl-sn-glycero-3-phosphoethanolamine hexadecanoyl <-> H+ + Palmitate + Glycerophosphoethanolamine in the cytosol. Lysophospholipase L1 (2-acylglycerophosphoethanolamine, n-C16:0) (periplasm) (EC 3.1.1.5), encoded by peg_2934.
- H2O + 2-Acyl-sn-glycero-3-phosphoethanolamine (n-C18:0) <-> H+ + ocdca + Glycerophosphoethanolamine in the cytosol. Lysophospholipase L2 (2-acylglycerophosphoethanolamine, n-C18:0) (EC 3.1.1.5), encoded by peg_2934.
- 2-Acyl-sn-glycero-3-phosphoethanolamine hexadec-9-enoyl + H2O <-> H+ + hexadecenoate + Glycerophosphoethanolamine in the cytosol. Lysophospholipase L2 (2-acylglycerophosphoethanolamine, n-C16:1) (EC 3.1.1.5), encoded by peg_2934.
- 2-Acyl-sn-glycero-3-phosphoethanolamine octadec-11-enoyl + H2O <-> H+ + octadecenoate + Glycerophosphoethanolamine in the cytosol. Lysophospholipase L2 (2-acylglycerophosphoethanolamine, n-C18:1) (EC 3.1.1.5), encoded by peg_2934.
- 1-Acyl-sn-glycero-3-phosphoethanolamine tetradec-7-enoyl + H2O <-> tetradecenoate + H+ + Glycerophosphoethanolamine in the cytosol. Lysophospholipase L1 (2-acylglycerophosphoethanolamine, n-C14:1) (periplasm) (EC 3.1.1.5), encoded by peg_2934.
- 1-Acyl-sn-glycero-3-phosphoethanolamine tetradecanoyl + H2O <-> Myristic acid + H+ + Glycerophosphoethanolamine in the cytosol. Lysophospholipase L1 (2-acylglycerophosphoethanolamine, n-C14:0) (periplasm) (EC 3.1.1.5), encoded by peg_2934.
- 1-Acyl-sn-glycero-3-phosphoethanolamine hexadec-9-enoyl + H2O <-> H+ + hexadecenoate + Glycerophosphoethanolamine in the cytosol. Lysophospholipase L1 (2-acylglycerophosphoethanolamine, n-C16:1) (periplasm) (EC 3.1.1.5), encoded by peg_2934.
- 1-Acyl-sn-glycero-3-phosphoethanolamine dodecanoyl + H2O <-> H+ + ddca + Glycerophosphoethanolamine in the cytosol. Lysophospholipase L1 (2-acylglycerophosphoethanolamine, n-C12:0) (periplasm) (EC 3.1.1.5), encoded by peg_2934.
- L-2-Lysophosphatidylethanolamine + H2O <-> H+ + octadecenoate + Glycerophosphoethanolamine in the cytosol. Lysophospholipase L1 (2-acylglycerophosphoethanolamine, n-C18:1) (periplasm) (EC 3.1.1.5), encoded by peg_2934.
- H+ + octadecenoate + CoA + ATP -> Octadecenoyl-CoA + AMP + PPi in the cytosol. fatty-acid--CoA ligase (octadecenoate), encoded by peg_2225 or peg_2531 or peg_3133 or peg_119 or peg_2659.
- H2O + 2-Acyl-sn-glycero-3-phosphoglycerol octadec-11-enoyl <-> Glycerophosphoglycerol + H+ + octadecenoate in the cytosol. Lysophospholipase L2 (2-acylglycerophosphoglycerol, n-C18:1) (EC 3.1.1.5), encoded by peg_2934.
- H2O + 2-Acyl-sn-glycero-3-phosphoglycerol octadecanoyl <-> Glycerophosphoglycerol + H+ + ocdca_C18H35O2 in the cytosol. Lysophospholipase L2 (2-acylglycerophosphoglycerol, n-C18:0), encoded by peg_2934.
- H2O + 1-Acyl-sn-glycero-3-phosphoglycerol octadecanoyl <-> Glycerophosphoglycerol + H+ + ocdca_C18H35O2 in the cytosol. Lysophospholipase L1 (2-acylglycerophosphoglycerol, n-C18:0) (periplasm), encoded by peg_2934.
- H2O + 2-Acyl-sn-glycero-3-phosphoglycerol octadecanoyl <-> Glycerophosphoglycerol + H+ + ocdca in the cytosol. Lysophospholipase L2 (2-acylglycerophosphoglycerol, n-C18:0) (EC 3.1.1.5), encoded by peg_2934.
- H2O + 1-Acyl-sn-glycero-3-phosphoglycerol octadecanoyl <-> Glycerophosphoglycerol + H+ + ocdca in the cytosol. Lysophospholipase L1 (2-acylglycerophosphoglycerol, n-C18:0) (periplasm) (EC 3.1.1.5), encoded by peg_2934.
- 2-Acyl-sn-glycero-3-phosphoglycerol hexadec-9-enoyl + H2O <-> Glycerophosphoglycerol + H+ + hexadecenoate in the cytosol. Lysophospholipase L2 (2-acylglycerophosphoglycerol, n-C16:1) (EC 3.1.1.5), encoded by peg_2934.
- 2-Acyl-sn-glycero-3-phosphoglycerol dodecanoyl + H2O <-> Glycerophosphoglycerol + H+ + ddca in the cytosol. Lysophospholipase L2 (2-acylglycerophosphoglycerol, n-C12:0) (EC 3.1.1.5), encoded by peg_2934.
- H2O + 1-Acyl-sn-glycero-3-phosphoglycerol dodecanoyl <-> Glycerophosphoglycerol + H+ + ddca in the cytosol. Lysophospholipase L1 (2-acylglycerophosphoglycerol, n-C12:0) (periplasm) (EC 3.1.1.5), encoded by peg_2934.
- H2O + 2-Acyl-sn-glycero-3-phosphoglycerol tetradec-7-enoyl <-> tetradecenoate + Glycerophosphoglycerol + H+ in the cytosol. Lysophospholipase L2 (2-acylglycerophosphoglycerol, n-C14:1) (EC 3.1.1.5), encoded by peg_2934.
- H2O + 2-Acyl-sn-glycero-3-phosphoglycerol tetradecanoyl <-> Glycerophosphoglycerol + Myristic acid + H+ in the cytosol. Lysophospholipase L2 (2-acylglycerophosphoglycerol, n-C14:0) (EC 3.1.1.5), encoded by peg_2934.
- 1-Acyl-sn-glycero-3-phosphoglycerol octadec-11-enoyl + H2O <-> Glycerophosphoglycerol + H+ + octadecenoate in the cytosol. Lysophospholipase L1 (2-acylglycerophosphoglycerol, n-C18:1) (periplasm) (EC 3.1.1.5), encoded by peg_2934.
- 1-Acyl-sn-glycero-3-phosphoglycerol tetradec-7-enoyl + H2O <-> tetradecenoate + Glycerophosphoglycerol + H+ in the cytosol. Lysophospholipase L1 (2-acylglycerophosphoglycerol, n-C14:1) (periplasm) (EC 3.1.1.5), encoded by peg_2934.
- H2O + 1-Acyl-sn-glycero-3-phosphoglycerol tetradecanoyl <-> Glycerophosphoglycerol + Myristic acid + H+ in the cytosol. Lysophospholipase L1 (2-acylglycerophosphoglycerol, n-C14:0) (periplasm) (EC 3.1.1.5), encoded by peg_2934.
- 1-Acyl-sn-glycero-3-phosphoglycerol hexadec-9-enoyl + H2O <-> Glycerophosphoglycerol + H+ + hexadecenoate in the cytosol. Lysophospholipase L1 (2-acylglycerophosphoglycerol, n-C16:1) (periplasm) (EC 3.1.1.5), encoded by peg_2934.
- H+ + hexadecenoate + CoA + ATP -> Hexadecenoyl-CoA + AMP + PPi in the cytosol. fatty-acid--CoA ligase (hexadecenoate), peroxisomal, encoded by peg_2225 or peg_2531 or peg_3133 or peg_119 or peg_2659.
- Phosphatidylglycerol dioctadecanoyl + H2O <-> H+ + ocdca_C18H35O2 + 1-Acyl-sn-glycero-3-phosphoglycerol octadecanoyl in the cytosol. Phospholipase A2 (phosphatidylglycerol, n-C18:0) (periplasm), encoded by GAP.
- H+ + L-2-Lysophosphatidylethanolamine + H2O -> ocdca_C18H35O2 + Glycerophosphoethanolamine in the cytosol. Lysophospholipase L1 (2-acylglycerophosphoethanolamine, n-C18:0) (periplasm), encoded by peg_2934.
- FADH2 + Ubiquinone-8 -> Ubiquinol-8 + FAD in the cytosol. succinate dehyrdogenase, encoded by peg_2809 or peg_3330 or peg_3331 or peg_2810 or peg_2319 or peg_2318.
- GMP + dATP <-> GDP + dADP in the cytosol. guanylate kinase (GMP:dATP), encoded by peg_2856.
- 3-Hydroxyisobutyrate + NAD <-> NADH + H+ + 3-Oxo-2-methylpropanoate in the cytosol. 3-Hydroxy-2-methylpropanoate:NAD+ oxidoreductase (EC 1.1.1.31), encoded by peg_1345 or peg_108 or peg_3060.
- Dihydrolipoamide + NAD <-> NADH + H+ + Lipoamide in the cytosol. Dihydrolipoamide:NAD+ oxidoreductase (EC 1.8.1.4), encoded by peg_2592 or peg_2796 or peg_2018.
- pendp + Isopentenyldiphosphate -> all-trans-Hexaprenyl diphosphate + PPi in the cytosol. PPTT (EC 2.5.1.-, 2.5.1.33), encoded by peg_1212 or peg_3295.
- Isopentenyldiphosphate + all-trans-Hexaprenyl diphosphate -> all-trans-Heptaprenyl diphosphate + PPi in the cytosol. trans-hexaprenyltranstransferase (EC 2.5.1.-, 2.5.1.30), encoded by peg_1212 or peg_3295.
- all-trans-Heptaprenyl diphosphate + Isopentenyldiphosphate -> Farnesylfarnesylgeraniol + PPi in the cytosol. rxn12008 (EC 2.5.1.-), encoded by peg_1212 or peg_3295.
- H+ + ALCTT -> ACTN + CO2 in the cytosol. 2-Acetolactate carboxy-lyase (EC 4.1.1.5), encoded by peg_1897.
- H2O + Adenosine 3-5-bisphosphate -> H+ + AMP + Phosphate in the cytosol. Adenosine 3',5'-bisphosphate 3'(2')-phosphohydrolase (EC 3.1.3.7), encoded by peg_2870.
- NH3 + Undecaprenyl-diphospho-N-acetylmuramoyl-(N-acetylglucosamine)-L-alanyl-D-glutamyl-L-lysyl-D-alanyl-D-alanine + ATP -> H+ + ADP + Undecaprenyl-diphospho-N-acetylmuramoyl-(N-acetylglucosamine)-L-alanyl-D-glutaminyl-L-lysyl-D-alanyl-D-alanine + Phosphate in the cytosol. Undecaprenyl-diphospho-N-acetylmuramoyl-(N-acetylglucosamine)- (EC 6.3.1.2), encoded by peg_2893.
- NH3 + Undecaprenyl-diphospho-N-acetylmuramoyl--N-acetylglucosamine-L-ala-D-glu-meso-2-6-diaminopimeloyl-D-ala-D-ala + ATP -> H+ + Undecaprenyl-diphospho-N-acetylmuramoyl-(N-acetylglucosamine)-L-alanyl-D-glutaminyl-meso-2,6-diaminopimeloyl-D-alanyl-D-alanine + ADP + Phosphate in the cytosol. Undecaprenyl-diphospho-N-acetylmuramoyl-(N-acetylglucosamine)- (EC 6.3.1.2), encoded by peg_2893.
- heptosyl-heptosyl-kdo2-lipidA + ATP <-> phospho-heptosyl-heptosyl-kdo2-lipidA + ADP in the cytosol. LPS heptose kinase I (LPS core synthesis), encoded by INITIAL.
- ADP-L-glycero-D-manno-heptose + phospho-heptosyl-heptosyl-kdo2-lipidA <-> ADP + heptosyl-phospho-heptosyl-heptosyl-kdo2-lipidA in the cytosol. heptosyltransferase III (LPS core synthesis), encoded by INITIAL.
- ATP + heptosyl-phospho-heptosyl-heptosyl-kdo2-lipidA <-> ADP + phospho-heptosyl-phospho-heptosyl-heptosyl-kdo2-lipidA in the cytosol. LPS heptose kinase II (LPS core synthesis), encoded by INITIAL.
- CMP-KDO + phospho-heptosyl-phospho-heptosyl-heptosyl-kdo2-lipidA <-> kdo-phospho-heptosyl-phospho-heptosyl-heptosyl-kdo2-lipidA + CMP in the cytosol. 3-deoxy-D-manno-octulosonic acid transferase III (LPS core biosynthesis), encoded by INITIAL.
- kdo-phospho-heptosyl-phospho-heptosyl-heptosyl-kdo2-lipidA + dTDP-rhamnose <-> inner core oligosaccharide lipid A + dTDP in the cytosol. rhamnosyltransferase I (LPS core biosynthesis), encoded by INITIAL.
- TTP + NAD <-> dTDP + NADP in the cytosol. NAD kinase (dTTP) (EC 2.7.1.23), encoded by peg_1186.
- inner core oligosaccharide lipid A + UDP-glucose <-> UDP + glucosyl-inner core oligosaccharide lipid A in the cytosol. glucosyltransferase I (LPS core synthesis), encoded by INITIAL.
- glucosyl-inner core oligosaccharide lipid A + UDP-glucose <-> UDP + galactosyl-glucosyl-inner core oligosaccharide lipid A in the cytosol. galactosyltransferase I (LPS core synthesis), encoded by INITIAL.
- galactosyl-glucosyl-inner core oligosaccharide lipid A + UDP-glucose <-> UDP + glucosyl-galactosyl-glucosyl-inner core oligosaccharide lipid A in the cytosol. glucosyltransferase II (LPS core synthesis), encoded by INITIAL.
- glucosyl-galactosyl-glucosyl-inner core oligosaccharide lipid A + UDP-glucose <-> UDP + glucosyl-glucosyl-galactosyl-glucosyl-inner core oligosaccharide lipid A in the cytosol. glucosyltransferase III (LPS core synthesis), encoded by INITIAL.
- glucosyl-glucosyl-galactosyl-glucosyl-inner core oligosaccharide lipid A + ADP-L-glycero-D-manno-heptose <-> core oligosaccharide lipid A + ADP in the cytosol. heptosyltransferase IV (LPS core synthesis), encoded by INITIAL.
- NADP + Protein dithiol <-> H+ + Protein disulfide + NADPH in the cytosol. NADPH:protein-disulfide oxidoreductase (EC 1.8.1.8), encoded by peg_2850.
- H+ + Malonyl-acyl-carrierprotein- + hexadecanoyl-acp -> ACP + CO2 + 3-Oxooctodecanoyl-ACP in the cytosol. 3-Oxooctodecanoyl-ACP:malonyl-[acyl-carrier-protein] C-acyltransferase (decarboxylating) (EC 2.3.1.0), encoded by peg_2254 and peg_2258.
- H+ + NADPH + 3-Oxooctodecanoyl-ACP <-> 3-Hydroxyoctodecanoyl-ACP + NADP in the cytosol. 3-Hydroxyoctodecanoyl-ACP:NADP+ oxidoreductase (EC 1.1.1.0), encoded by peg_2256.
- 3-Hydroxyoctodecanoyl-ACP <-> trans-Octodec-2-enoyl-ACP + H2O in the cytosol. trans-Octodec-2-enoyl-ACP hydro-lyase (EC 4.2.1.0), encoded by peg_2454.
- NADH + H+ + trans-Octodec-2-enoyl-ACP -> Octodecanoyl-ACP + NAD in the cytosol. trans-Octodec-2-enoyl-ACP:NAD+ oxidoreductase (A-specific) (EC 1.3.1.0), encoded by GAP.
- 5-Hydroxyisourate + H2O -> (S)(+)-Allantoin_C4H6N4O3 + CO2 in the cytosol. rxn04133, spontaneous (no gene).
- 5-Hydroxyisourate + H2O -> (R)-Allantoin + CO2 in the cytosol. rxn04132, spontaneous (no gene).
- ATP + H2CO3 + AIR -> 5'-Phosphoribosyl-4-carboxy-5-aminoimidazole + H+ + ADP + Phosphate in the cytosol. NCAIR synthetase and NCAIR mutase, encoded by peg_3000 and peg_3001.
- ALCTT <-> 2-Oxo-3-hydroxyisovalerate in the cytosol. 2-Acetolactate methylmutase (EC 5.4.99.3), encoded by peg_3065.
- 8-methyl-nonanoyl-ACP + H+ + Malonyl-acyl-carrierprotein- -> 10-methyl-3-oxo-undecanoyl-ACP + ACP + CO2 in the cytosol. 8-methyl-nonanoyl-ACP:malonyl-[acyl-carrier-protein] C-acyltransferase (decarboxylating) (EC 2.3.1.0), encoded by peg_2254 and peg_2258.
- 10-methyl-3-oxo-undecanoyl-ACP + H+ + NADPH <-> 10-methyl-3-hydroxy-undecanoyl-ACP + NADP in the cytosol. 10-methyl-3-oxo-undecanoyl-ACP:NADP+ oxidoreductase (EC 1.1.1.0), encoded by peg_2256.
- 10-methyl-3-hydroxy-undecanoyl-ACP <-> H2O + 10-methyl-trans-undec-2-enoyl-ACP in the cytosol. 10-methyl-3-hydroxy-undecanoyl-ACP hydro-lyase (EC 4.2.1.0), encoded by peg_2454.
- H+ + 12-methyl-tridecanoyl-ACP + Malonyl-acyl-carrierprotein- -> 14-methyl-3-oxo-pentadecanoyl-ACP + ACP + CO2 in the cytosol. 12-methyl-tridecanoyl-ACP:malonyl-[acyl-carrier-protein] C-acyltransferase (decarboxylating) (EC 2.3.1.0), encoded by peg_2254 and peg_2258.
- H+ + 14-methyl-3-oxo-pentadecanoyl-ACP + NADPH <-> NADP + 14-methyl-3-hydroxy-pentadecanoyl-ACP in the cytosol. 14-methyl-3-oxo-pentadecanoyl-ACP:NADP+ oxidoreductase (EC 1.1.1.0), encoded by peg_2256.
- 14-methyl-3-hydroxy-pentadecanoyl-ACP <-> 14-methyl-trans-pentadec-2-enoyl-ACP + H2O in the cytosol. 14-methyl-3-hydroxy-pentadecanoyl-ACP hydro-lyase (EC 4.2.1.0), encoded by peg_2454.
- H+ + 10-methyl-undecanoyl-ACP + Malonyl-acyl-carrierprotein- -> ACP + 12-methyl-3-oxo-tridecanoyl-ACP + CO2 in the cytosol. 10-methyl-undecanoyl-ACP:malonyl-[acyl-carrier-protein] C-acyltransferase (decarboxylating) (EC 2.3.1.0), encoded by peg_2254 and peg_2258.
- H+ + 12-methyl-3-oxo-tridecanoyl-ACP + NADPH <-> 12-methyl-3-hydroxy-tridecanoyl-ACP + NADP in the cytosol. 12-methyl-3-oxo-tridecanoyl-ACP:NADP+ oxidoreductase (EC 1.1.1.0), encoded by peg_2256.
- 12-methyl-3-hydroxy-tridecanoyl-ACP <-> H2O + 12-methyl-trans-tridec-2-enoyl-ACP in the cytosol. 12-methyl-3-hydroxy-tridecanoyl-ACP hydro-lyase (EC 4.2.1.0), encoded by peg_2454.
- 6-methyl-heptanoyl-ACP + H+ + Malonyl-acyl-carrierprotein- -> 8-methyl-3-oxo-nonanoyl-ACP + ACP + CO2 in the cytosol. 6-methyl-heptanoyl-ACP:malonyl-[acyl-carrier-protein] C-acyltransferase (decarboxylating) (EC 2.3.1.0), encoded by peg_2254 and peg_2258.
- H+ + 8-methyl-3-oxo-nonanoyl-ACP + NADPH <-> NADP + 8-methyl-3-hydroxy-nonanoyl-ACP in the cytosol. 8-methyl-3-oxo-nonanoyl-ACP:NADP+ oxidoreductase (EC 1.1.1.0), encoded by peg_2256.
- 8-methyl-3-hydroxy-nonanoyl-ACP <-> H2O + 8-methyl-trans-non-2-enoyl-ACP in the cytosol. 8-methyl-3-hydroxy-nonanoyl-ACP hydro-lyase (EC 4.2.1.0), encoded by peg_2454.
- 4-methyl-pentanoyl-ACP + H+ + Malonyl-acyl-carrierprotein- -> ACP + 6-methyl-3-oxo-heptanoyl-ACP + CO2 in the cytosol. 4-methyl-pentanoyl-ACP:malonyl-[acyl-carrier-protein] C-acyltransferase (decarboxylating) (EC 2.3.1.0), encoded by peg_2254 and peg_2258.
- H+ + 6-methyl-3-oxo-heptanoyl-ACP + NADPH <-> NADP + 6-methyl-3-hydroxy-heptanoyl-ACP in the cytosol. 6-methyl-3-oxo-heptanoyl-ACP:NADP+ oxidoreductase (EC 1.1.1.0), encoded by peg_2256.
- 6-methyl-3-hydroxy-heptanoyl-ACP <-> 6-methyl-trans-hept-2-enoyl-ACP + H2O in the cytosol. 6-methyl-3-hydroxy-heptanoyl-ACP hydro-lyase (EC 4.2.1.0), encoded by peg_2454.
- NADH + H+ + 2-C-methyl-D-erythritol2-4-cyclodiphosphate -> 1-Hydroxy-2-methyl-2-butenyl 4-diphosphate + H2O + NAD in the cytosol. MECDPDH, encoded by peg_1113.
- 0.6692 dGTP + 0.8807 TTP + 0.884 dATP + 0.6684 dCTP <-> DNA + 3.1023 PPi in the cytosol. DNA synthesis, encoded by peg_1264 and peg_2022 and peg_1350 and peg_2450 and peg_2610 and peg_3032 and peg_3034 and peg_3265 and peg_3035 and peg_2250 and peg_3080 and peg_1280 and peg_2828 and peg_905 and peg_2611 and peg_1616.
- 0.5853 CTP + 0.9496 GTP + 0.7706 ATP + 0.6331 UTP <-> mRNA + 2.9386 PPi in the cytosol. mRNA synthesis, encoded by peg_1015 and peg_904 and peg_3209 and peg_2843 and peg_945 and peg_2732 and peg_2639 and peg_1416 and peg_2626 and peg_3208.
- H+ + fa1 + CoA + ATP -> fa1coa + AMP + PPi in the cytosol. FACOAL140(ISO) (EC 6.2.1.3), encoded by peg_2225 or peg_2531 or peg_3133 or peg_119 or peg_2659.
- H+ + fa4 + CoA + ATP -> fa4coa + AMP + PPi in the cytosol. FACOAL150(anteiso) (EC 6.2.1.3), encoded by peg_2225 or peg_2531 or peg_3133 or peg_119 or peg_2659.
- H+ + fa3 + CoA + ATP -> fa3coa + AMP + PPi in the cytosol. FACOAL150(ISO) (EC 6.2.1.3), encoded by peg_2225 or peg_2531 or peg_3133 or peg_119 or peg_2659.
- H+ + fa6 + CoA + ATP -> fa6coa + AMP + PPi in the cytosol. FACOAL160(ISO) (EC 6.2.1.3), encoded by peg_2225 or peg_2531 or peg_3133 or peg_119 or peg_2659.
- H+ + CoA + fa12 + ATP -> fa12coa + AMP + PPi in the cytosol. FACOAL170(anteiso) (EC 6.2.1.3), encoded by peg_2225 or peg_2531 or peg_3133 or peg_119 or peg_2659.
- H+ + fa11 + CoA + ATP -> AMP + PPi + fa11coa in the cytosol. FACOAL170(ISO) (EC 6.2.1.3), encoded by peg_2225 or peg_2531 or peg_3133 or peg_119 or peg_2659.
- Sulfate + H2O + GTP + ATP <-> GDP + APS + PPi + Phosphate in the cytosol. Sulfate adenyltransferase, encoded by peg_2720 and peg_2721.
- APS + trdrd -> trdox + AMP + Sulfite in the cytosol. APSPTi (EC 1.8.4.10), encoded by peg_3255.
- NADH + H+ + (2E)-Tetradecenoyl-CoA -> Myristoyl-CoA + NAD in the cytosol. acyl-CoA dehydrogenase (tetradecanoyl-CoA), encoded by peg_2437 or peg_2029.
- NADH + H+ + (2E)-Dodecenoyl-CoA -> Lauroyl-CoA + NAD in the cytosol. acyl-CoA dehydrogenase (dodecanoyl-CoA), encoded by peg_2437 or peg_2029.
- (2E)-Decenoyl-CoA + NADH + H+ -> Decanoyl-CoA + NAD in the cytosol. acyl-CoA dehydrogenase (decanoyl-CoA), encoded by peg_2437 or peg_2029.
- NADH + H+ + (2E)-Octenoyl-CoA -> Octanoyl-CoA + NAD in the cytosol. acyl-CoA dehydrogenase (octanoyl-CoA), encoded by peg_2437 or peg_2029.
- gly-pro-L + H2O -> Glycine + H+ + L-Proline in the cytosol. aminopeptidase, encoded by peg_2671 or peg_2764 or peg_2466 or peg_1815 or peg_2481 or peg_1109.
- 4 H+ + 4 Cytochrome c2+ + O2 <-> 4 Cytochrome c3+ + 2 H2O in the cytosol. Ferrocytochrome-c:oxygen oxidoreductase (EC 1.7.2.1, 1.9.3.1), encoded by peg_1778 and peg_1777 and peg_1776 and peg_1779.
- NADH + H+ + (2E)-Hexadecenoyl-CoA -> Palmitoyl-CoA + NAD in the cytosol. acyl-CoA dehydrogenase (hexadecanoyl-CoA), encoded by peg_2437 or peg_2029.
- Glyoxalate + H2O + NAD <-> NADH + 2 H+ + Oxalate in the cytosol. aldehyde dehydrogenase (glyoxylate, NAD), encoded by peg_2081 or peg_1161 or peg_158.
- Succinylbenzoyl-CoA -> 1-4-Dihydroxy-2-naphthoate + CoA in the cytosol. O-Succinylbenzoyl-CoA 1,4-dihydroxy-2-naphthoate-lyase (EC 4.1.3.36), encoded by peg_2214.
- H2O2 + trdrd -> trdox + 2 H2O in the cytosol. hydrogen peroxide reductase (thioredoxin) (EC 1.11.1.-), encoded by peg_3189.
- H+ + AMP + Triphosphate <-> ADP + PPi in the cytosol. adenylate kinase (Inorganic triphosphate), encoded by peg_1291.
- 2 NO + NADPH + 2 O2 <-> H+ + NADP + 2 Nitrate in the cytosol. nitric oxide, NADPH2:oxygen oxidoreductase (EC 1.14.12.17), encoded by peg_831.
- 2 H+ + Nitrate -> Nitrite + H2O in the cytosol. rxn00574, spontaneous (no gene).
- NADH + 2 NO + 2 O2 <-> H+ + 2 Nitrate + NAD in the cytosol. nitric oxide, NAD(P)H2:oxygen oxidoreductase (EC 1.14.12.17), encoded by peg_831.
- 2-Octaprenyl-6-methoxyphenol + O2 -> H2O + 2-Octaprenyl-6-methoxy-1,4-benzoquinone in the cytosol. 2-octaprenyl-6-methoxyphenol hydroxylase, encoded by peg_2651.
- 2-Methylbutyryl-CoA + FAD <-> FADH2 + Tiglyl-CoA in the cytosol. (S)-2-methylbutanoyl-CoA:acceptor 2,3-oxidoreductase (EC 1.3.99.12), encoded by GAP.
- 2 2-Methylbutyryl-CoA + O2 -> 2 Tiglyl-CoA + 2 H2O in the cytosol. (S)-2-methylbutanoyl-CoA:oxygen 2,3-oxidoreductase (EC 1.3.99.2), encoded by peg_2437 or peg_2029.
- H+ + L-2-Lysophosphatidylethanolamine + H2O -> ocdca + Glycerophosphoethanolamine in the cytosol. Lysophospholipase L1 (2-acylglycerophosphoethanolamine, n-C18:0) (periplasm) (EC 3.1.1.5), encoded by peg_2934.
- H+ + Phosphate + Glycogen <-> glycogen(n-1) + Glucose-1-phosphate in the cytosol. cpd00155 phosphorylase, encoded by peg_104.
- ADPglucose + glycogen(n-1) <-> ADP + Glycogen in the cytosol. glycogen synthase (ADPGlc) (EC 2.4.1.21), encoded by peg_2020.
- Carboxybiotin-carboxyl-carrier protein + Acetyl-CoA <-> Malonyl-CoA + Holo-[carboxylase] in the cytosol. Acetyl-CoA:carbon-dioxide ligase (ADP-forming) (EC 6.4.1.2), encoded by peg_2449 and peg_1304.
- Holo-[carboxylase] + ATP + H2CO3 <-> H+ + Carboxybiotin-carboxyl-carrier protein + ADP + Phosphate in the cytosol. biotin-carboxyl-carrier-protein:carbon-dioxide ligase (ADP-forming) (EC 6.3.4.14), encoded by peg_3179 and peg_3199 and peg_3180.